AGORA2 Escherichia coli KTE153: Alanine and aspartate metabolism
Organism: Escherichia coli KTE153
12 reactions and 17 genes.

reaction | equation | compartment | EC | gene rule | PMID
ALAR: Alanine Racemase | L-alanine <-> D-alanine | cytosol | 5.1.1.1 | 1169393.3.1324.peg or 1169393.3.4341.peg | -
ALAALA: D-alanine--D-alanine ligase (EC 6.3.2.4) | 2 D-alanine + ATP -> ADP + D-Alanyl-D-alanine + H+ + phosphate | cytosol | 6.3.2.4 | - | -
DAAD: D-Amino acid dehydrogenase | D-alanine + FAD + H2O -> FADH2 + Ammonium + Pyruvate | cytosol | 1.4.99.1 | WP_001266908.1 or WKA_RS16630 | -
NACASPAH: N-Acetyl-L-Aspartate Amidohydrolase | N-acetyl-L-aspartate(2-) + H2O -> Acetate + L-aspartate | cytosol | 3.5.1.15 | WKA_RS14105 | -
ARGSS: Argininosuccinate Synthase | L-aspartate + ATP + L-citrulline -> AMP + N(omega)-(L-Arginino)succinate + H+ + Diphosphate | cytosol | 6.3.4.5 | 1169393.3.3348_23.peg | -
ARGSL: Argininosuccinate Lyase | N(omega)-(L-Arginino)succinate <-> L-arginine + Fumarate | cytosol | 4.3.2.1 | 1169393.3.1219_25.peg or 1169393.3.4240_26.peg | -
ASNS1: Asparagine Synthase (Glutamine-Hydrolysing) | L-aspartate + ATP + L-glutamine + H2O -> AMP + L-asparagine + L-glutamate + H+ + Diphosphate | cytosol | 6.3.5.4 | 1169393.3.775_11.peg | -
ASPNH4L: L Aspartate ammonia ligase ADP forming | L-aspartate + ATP + Ammonium <-> ADP + L-asparagine + H+ + phosphate | cytosol | - | WKA_RS07985 | -
r0127: L-Asparagine Amidohydrolase / Cyanoamino Acid Metabolism / Nitrogen Metabolism Ec:3.5.1.1 Ec:3.5.1.38 | L-asparagine + H2O -> L-aspartate + Ammonium | cytosol | 3.5.1.38 | 1169393.3.1856_16.peg or 1169393.3.3085_15.peg | -
ASNS2: asparagine synthetase | L-aspartate + ATP + Ammonium -> AMP + L-asparagine + H+ + Diphosphate | cytosol | 6.3.1.1 | 1169393.3.4010.peg | -
ASPT: L-aspartase | L-aspartate -> Fumarate + Ammonium | cytosol | 4.3.1.1 | WKA_RS01780 or WP_000069437.1 | -
ASPTA: Aspartate Transaminase | 2-Oxoglutarate + L-aspartate <-> L-glutamate + Oxaloacetate | cytosol | 2.6.1.1 | 1169393.3.1027.peg or 1169393.3.2780.peg | -

Genes: 1169393.3.1324.peg, 1169393.3.4341.peg, 1169393.3.1219_25.peg, 1169393.3.4240_26.peg, 1169393.3.3348_23.peg, 1169393.3.775_11.peg, 1169393.3.4010.peg, WKA_RS07985, WKA_RS01780, WP_000069437.1, 1169393.3.1027.peg, 1169393.3.2780.peg, WP_001266908.1, WKA_RS16630, WKA_RS14105, 1169393.3.1856_16.peg, 1169393.3.3085_15.peg